EMBL GEMs Porphyromonas gingivalis ATCC 33277: Folate Metabolism
Organism: Porphyromonas gingivalis ATCC 33277
14 reactions and 11 genes.
The model file names no subsystems; reactions are grouped by the subsystem or pathway that their identifiers have in BiGG, VMH, KEGG or MetaCyc, so a group may be only a fragment of its pathway.

1. Alkaline phosphatase  Dihydroneopterin, EC 3.1.3.1
   2-Amino-4-hydroxy-6-(erythro-1,2,3-trihydroxypropyl)dihydropteridine triphosphate + 3 H2O => Dihydroneopterin + 2 H+ + 3 Phosphate  (cytosol)
   Genes: PGN_RS05030

2. Dihydrofolate reductase
   7,8-Dihydrofolate + NADP+ <=> NADPH + Folate  (cytosol)
   Genes: PGN_RS09780

3. Formimidoyltransferase cyclodeaminase reversible, EC 4.3.1.4
   2 H+ + 5forthf c => 5,10-Methenyltetrahydrofolate + Ammonium  (cytosol)

4. Methenyltetrahydrofolate cyclohydrolase, EC 3.5.4.9
   H2O + 5,10-Methenyltetrahydrofolate <=> 10-Formyltetrahydrofolate + H+  (cytosol)
   Genes: PGN_RS07785 or PGN_RS05320 or folD

5. Methylenetetrahydrofolate dehydrogenase (NADP), EC 1.5.1.5
   5,10-Methylenetetrahydrofolate + NADP+ <=> 5,10-Methenyltetrahydrofolate + NADPH  (cytosol)
   Genes: folD

6. Tetrahydrofolate aminomethyltransferase, EC 2.1.2.10
   H2O + 5,10-Methenyltetrahydrofolate => 5-Formyltetrahydrofolate + H+  (cytosol)
   Genes: glyA

7. 5 formethyltetrahydrofolate cyclo ligase, EC 6.3.3.2
   5-Formyltetrahydrofolate + ATP => ADP + 5,10-Methenyltetrahydrofolate + Phosphate  (cytosol)
   Genes: PGN_RS08480

8. 5-Formyltetrahydrofolate, EC 2.1.2.5
   5-Formyltetrahydrofolate + L-Glutamate + H+ => 5,6,7,8-Tetrahydrofolate + N-Formyl-L-glutamate  (cytosol)
   Genes: ftcD

9. Formate-tetrahydrofolate ligase, EC 6.3.4.3
   ATP + Formate + 5,6,7,8-Tetrahydrofolate => 10-Formyltetrahydrofolate + ADP + Phosphate  (cytosol)
   Genes: PGN_RS05320 or folD

10. Formimidoyltransferase cyclodeaminase, EC 4.3.1.4
   L-Glutamate + 5forthf c <=> H+ + 5,6,7,8-Tetrahydrofolate + N-Formimidoyl-L-glutamate  (cytosol)
   Genes: ftcD

11. Glycolaldehyde dehydrogenase, EC 1.2.1.21
   Glycolaldehyde + H2O + NAD+ => Glycolate + 2 H+ + NADH  (cytosol)

12. 2-amino-4-hydroxy-6-hydroxymethyldihydropteridine diphosphokinase
   ATP + 2 Amino 4 hydroxy 6 hydroxymethyl 7 8 dihydropteridine => AMP + H+ + 2 Amino 4 hydroxy 6 hydroxymethyl 7 8 dihydropteridine diphosphate  (cytosol)
   Genes: folK

13. Dihydropteroate synthase, EC 2.5.1.15
   4-Aminobenzoate + 2 Amino 4 hydroxy 6 hydroxymethyl 7 8 dihydropteridine diphosphate => Dihydropteroate + Diphosphate  (cytosol)
   Genes: folP

14. Methylenetetrahydrofolate dehydrogenase  NAD, EC 1.5.1.15
   5,10-Methylenetetrahydrofolate + NAD+ => 5,10-Methenyltetrahydrofolate + NADH  (cytosol)
   Genes: PGN_RS09740

Genes: PGN_RS05030, PGN_RS09780, folP, PGN_RS08480, PGN_RS05320, folD, ftcD, folK, PGN_RS07785, PGN_RS09740, glyA